AGORA2 Streptococcus agalactiae GB00174: Valine, leucine, and isoleucine metabolism
Organism: Streptococcus agalactiae GB00174
12 reactions and 6 genes.

reaction | equation | compartment | EC | gene rule | PMID
acetolactate synthase | proton + 2 Pyruvate → (S)-2-Acetolactate + Carbon dioxide | cytosol | 2.2.1.6 | WP_000140346.1 | -
pyruvatethiamin diphosphate acetaldehydetransferase | proton + Pyruvate + Thiamine diphosphate → Carbon dioxide + Hydroxy ethyl Thiamin diphosphate | cytosol | 2.2.1.6 | SAG0313_RS117065 or WP_000140346.1 | -
3 hydroxyisobutyrate dehydrogenase | 3-hydroxy-2-methylpropanoate + Nicotinamide adenine dinucleotide → 2-methyl-3-oxopropanoate + proton + Nicotinamide adenine dinucleotide - reduced | cytosol | 1.1.1.31 | SAG0313_RS113160 | -
Isoleucine Transaminase | 2-Oxoglutarate + L-isoleucine ⇌ 3-methyl-2-oxopentanoate + L-glutamate | cytosol | 2.6.1.42 | 1154904.3.1065_18.peg | -
2-oxoisovalerate dehydrogenase (acylating; 3-methyl-2-oxopentanoate) | 3-methyl-2-oxopentanoate + Coenzyme A + Nicotinamide adenine dinucleotide → 2-methylbutanoyl-CoA(4-) + Carbon dioxide + Nicotinamide adenine dinucleotide - reduced | cytosol | 1.2.1.25 | - | -
Leucine Transaminase | 2-Oxoglutarate + L-leucine ⇌ 4-methyl-2-oxopentanoate + L-glutamate | cytosol | 2.6.1.42, 2.6.1.6, 2.6.1.67 | 1154904.3.1065_18.peg | -
2-oxoisovalerate dehydrogenase (acylating; 4-methyl-2-oxopentaoate) | 4-methyl-2-oxopentanoate + Coenzyme A + Nicotinamide adenine dinucleotide ⇌ Carbon dioxide + Isovaleryl-CoA + Nicotinamide adenine dinucleotide - reduced | cytosol | 1.2.1.25 | - | -
Valine Transaminase | 2-Oxoglutarate + L-valine ⇌ 3-methyl-2-oxobutanoate + L-glutamate | cytosol | 2.6.1.42, 2.6.1.6 | 1154904.3.1065_18.peg | -
ketol-acid reductoisomerase (2-Acetolactate) | (S)-2-Aceto-2-hydroxybutanoate + proton + Nicotinamide adenine dinucleotide phosphate - reduced ⇌ (R)-2,3-Dihydroxy-3-methylpentanoate + Nicotinamide adenine dinucleotide phosphate | cytosol | 1.1.1.86 | - | -
Dihydroxy-acid dehydratase (2,3-dihydroxy-3-methylpentanoate) | (R)-2,3-Dihydroxy-3-methylpentanoate → 3-methyl-2-oxopentanoate + Water | cytosol | 4.2.1.9 | - | -
2-Methylacetyl-CoA thiolase | 2-methylacetoacetyl-CoA(4-) + Coenzyme A → Acetyl-CoA + Propanoyl-CoA | cytosol | 2.3.1.16 | SAG0313_RS116655 | -
(2R,3S)-2-methylmalyl-CoA hydro-lyase (2-methylfumaryl-CoA-forming) | L-erythro-3-Methylmalyl-CoA ⇌ Water + proton + Mesaconyl-CoA | cytosol | - | WP_000667365.1 | -

Genes: WP_000140346.1, SAG0313_RS117065, SAG0313_RS113160, 1154904.3.1065_18.peg, SAG0313_RS116655, WP_000667365.1